# Cardiolipin Biosynthesis CL(18:1(11Z)/18:1(11Z)/22:0/22:0) (SMP0099591, PW100614)

Organism: Drosophila melanogaster
Category: Metabolite Pathway / Metabolic

## Description
Cardiolipin (CL) is an important component of the inner mitochondrial membrane where it constitutes about 20% of the total lipid composition. It is essential for the optimal function of numerous enzymes that are involved in mitochondrial energy metabolism (Wikipedia). Cardiolipin biosynthesis occurs mainly in the mitochondria, but there also exists an alternative synthesis route for CDP-diacylglycerol that takes place in the endoplasmic reticulum. This second route may supplement this pathway. All membrane-localized enzymes are coloured dark green in the image. First, dihydroxyacetone phosphate (or glycerone phosphate) from glycolysis is used by the cytosolic enzyme glycerol-3-phosphate dehydrogenase [NAD(+)] to synthesize sn-glycerol 3-phosphate. Second, the mitochondrial outer membrane enzyme glycerol-3-phosphate acyltransferase esterifies an acyl-group to the sn-1 position of sn-glycerol 3-phosphate to form 1-acyl-sn-glycerol 3-phosphate (lysophosphatidic acid or LPA). Third, the enzyme 1-acyl-sn-glycerol-3-phosphate acyltransferase converts LPA into phosphatidic acid (PA or 1,2-diacyl-sn-glycerol 3-phosphate) by esterifying an acyl-group to the sn-2 position of the glycerol backbone. PA is then transferred to the inner mitochondrial membrane to continue cardiolipin synthesis. Fourth, magnesium-dependent phosphatidate cytidylyltransferase catalyzes the conversion of PA into CDP-diacylglycerol. Fifth, CDP-diacylglycerol--glycerol-3-phosphate 3-phosphatidyltransferase synthesizes phosphatidylglycerophosphate (PGP). Sixth, phosphatidylglycerophosphatase and protein-tyrosine phosphatase dephosphorylates PGP to form phosphatidylglycerol (PG). Last, cardiolipin synthase catalyzes the synthesis of cardiolipin by transferring a phosphatidyl group from a second CDP-diacylglycerol to PG. It requires a divalent metal cation cofactor.

## Reactions and transport
1. NADH + Dihydroxyacetone phosphate + Hydrogen Ion => NAD + Glycerol 3-phosphate; enzyme: Glycerol-3-phosphate dehydrogenase [NAD(+)], cytoplasmic (Gpdh)
2. Glycerol 3-phosphate + cis-Vaccenoyl-CoA => Coenzyme A + LPA(18:1(11Z)/0:0); enzyme: BcDNA.GH07066 (mino)
3. LPA(18:1(11Z)/0:0) + cis-Vaccenoyl-CoA => Coenzyme A + PA(18:1(11Z)/18:1(11Z)); enzyme: 1-acyl-sn-glycerol-3-phosphate acyltransferase (Agpat1)
4. Transport: PA(18:1(11Z)/18:1(11Z)) [Mitochondrial Outer Membrane] => PA(18:1(11Z)/18:1(11Z)) [Mitochondrial Inner Membrane]
5. Cytidine triphosphate + PA(18:1(11Z)/18:1(11Z)) => Pyrophosphate + CDP-DG(18:1(11Z)/18:1(11Z)); enzyme: Phosphatidate cytidylyltransferase (CdsA-RA); EC 2.7.7.41
6. CDP-DG(18:1(11Z)/18:1(11Z)) + Glycerol 3-phosphate => Cytidine monophosphate + PGP(18:1(11Z)/18:1(11Z)); enzyme: CDP-diacylglycerol--glycerol-3-phosphate 3-phosphatidyltransferase (PL D); EC 2.7.8.5
7. Water + PGP(18:1(11Z)/18:1(11Z)) => Phosphate + PG(18:1(11Z)/18:1(11Z)); enzyme: Phosphatidylglycerophosphatase and protein-tyrosine phosphatase 1 (PTPMT1)
8. PG(18:1(11Z)/18:1(11Z)) + CDP-DG(22:0/22:0) => Cytidine monophosphate + CL(18:1(11Z)/18:1(11Z)/22:0/22:0); enzyme: Probable cardiolipin synthase (CMP-forming) (CLS)

## Linked pathways
Glycolysis via Dihydroxyacetone phosphate

## Proteins
Phosphatidate cytidylyltransferase (CdsA-RA, B6IDT4); BcDNA.GH07066 (mino, Q9Y137); 1-acyl-sn-glycerol-3-phosphate acyltransferase (Agpat1, Q9VYJ4); Glycerol-3-phosphate dehydrogenase [NAD(+)], cytoplasmic (Gpdh, Q9VML0); CDP-diacylglycerol--glycerol-3-phosphate 3-phosphatidyltransferase (PL D, Q9VE36); Phosphatidylglycerophosphatase and protein-tyrosine phosphatase 1 (PTPMT1, Q9VCI6); Probable cardiolipin synthase (CMP-forming) (CLS, Q9VBN4)

## Metabolites
CDP-DG(18:1(11Z)/18:1(11Z)); CDP-DG(22:0/22:0); CL(18:1(11Z)/18:1(11Z)/22:0/22:0); Coenzyme A; Cytidine monophosphate; Cytidine triphosphate; Dihydroxyacetone phosphate; Glycerol 3-phosphate; Hydrogen Ion; LPA(18:1(11Z)/0:0); NAD; NADH; PA(18:1(11Z)/18:1(11Z)); PG(18:1(11Z)/18:1(11Z)); PGP(18:1(11Z)/18:1(11Z)); Phosphate; Pyrophosphate; Water; cis-Vaccenoyl-CoA

## References
PMID 21676256, PMID 22409430, PMID 21985965, PMID 10731132, PMID 12537568, PMID 12537572